C3R17 (sirno/niche_expansion_data): Riboflavin metabolism
Organism: an organism or community that the file does not name
3 reactions and 3 genes.
The model file names no subsystems; reactions are grouped by the subsystem or pathway that their identifiers have in BiGG, VMH, KEGG or MetaCyc, so a group may be only a fragment of its pathway.

1. ACP1 FMN (ACP1_FMN), EC 3.1.3.2
   FMN + H2O -> Phosphate + Riboflavin  (cytosol)
   Genes: SEED_fig_6666666_289152_peg_1735

2. GTP cyclohydrolase II (GTPCII)
   GTP + 3 H2O -> Formate + 2 H+ + Diphosphate + 2 5 Diamino 6 hydroxy 4 5 phosphoribosylamino pyrimidine  (cytosol)
   Genes: SEED_fig_6666666_289152_peg_2321

3. Diaminohydroxyphosphoribosylaminopyrimidine deaminase (DHPPDA)
   H+ + H2O + 2 5 Diamino 6 hydroxy 4 5 phosphoribosylamino pyrimidine -> 5-Amino-6-(5'-phosphoribosylamino)uracil + Ammonium  (cytosol)
   Genes: SEED_fig_6666666_289152_peg_2164

Genes: SEED_fig_6666666_289152_peg_1735, SEED_fig_6666666_289152_peg_2164, SEED_fig_6666666_289152_peg_2321